One subsystem of Lactobacillus lindneri DSM 20690 = JCM 11027 (Tjmoutinho/Lactobacillus), a genome-scale metabolic model of Fructilactobacillus lindneri DSM 20690 = JCM 11027: 3 reactions and 2 genes.
The model file names no subsystems; reactions are grouped by the subsystem or pathway that their identifiers have in BiGG, VMH, KEGG or MetaCyc, so a group may be only a fragment of its pathway.

1. rxn03366, EC 1.2.1.-
   H2O + NADP + 5-(2'-Formylethyl)-4,6-dihydroxypicolinate ⇌ NADPH + 2 H+ + 5-(2'-Carboxyethyl)-4,6-dihydroxypicolinate  (cytosol)
   Genes: 1122148_._5_._peg_._1326

2. rxn03365, EC 1.2.1.-
   H2O + NAD + 5-(2'-Formylethyl)-4,6-dihydroxypicolinate ⇌ NADH + 2 H+ + 5-(2'-Carboxyethyl)-4,6-dihydroxypicolinate  (cytosol)
   Genes: 1122148_._5_._peg_._1326

3. 2-oxoadipate dehydrogenase complex, EC 1.2.4.2, 1.8.1.4, 2.3.1.61
   NAD + CoA + H+ + 2-Oxoadipate ⇌ NADH + CO2 + Glutaryl-CoA  (cytosol)
   Genes: 1122148_._5_._peg_._1630

Genes: 1122148_._5_._peg_._1326, 1122148_._5_._peg_._1630

Subsystem: Tryptophan metabolism